2702.173 (emmamglass/bacterialvaginosis_interactions): Cysteine and methionine metabolism
Organism: Gardnerella vaginalis
20 reactions and 26 genes.
The model file names no subsystems; reactions are grouped by the subsystem or pathway that their identifiers have in BiGG, VMH, KEGG or MetaCyc, so a group may be only a fragment of its pathway.
Identifiers like gva:HMPREF0424_0663 are KEGG genes, often of other species, which seem to stand in for this genome's matching genes.

1. 3-Mercaptolactate:NAD+ oxidoreductase, EC 1.1.1.27
   3-Mercaptolactate + NAD ⇌ Mercaptopyruvate + NADH + H+  (cytosol)
   Genes: gva:HMPREF0424_0663

2. CGT, EC 2.6.1.1, 2.6.1.3
   L-Glutamate + Mercaptopyruvate ⇌ 2-Oxoglutarate + L-Cysteine  (cytosol)
   Genes: gva:HMPREF0424_1220

3. L-Cysteate:2-oxoglutarate aminotransferase, EC 2.6.1.1
   L-Cysteate + 2-Oxoglutarate ⇌ L-Glutamate + 3-Sulfopyruvate  (cytosol)
   Genes: gva:HMPREF0424_1220

4. 3-Sulfino-L-Alanine:2-Oxoglutarate Aminotransferase, EC 2.6.1.1
   3-Sulfinoalanine + 2-Oxoglutarate ⇌ 3-Sulfinopyruvate + L-Glutamate  (cytosol)
   Genes: gva:HMPREF0424_1220

5. (R)-2-hydroxyacid:NAD+ oxidoreductase, EC 1.1.1.272, 1.1.1.337
   (2R)-3-Sulfolactate + NAD ⇌ 3-Sulfopyruvate + NADH + H+  (cytosol)
   Genes: gva:HMPREF0424_0584

6. Homoserine O-Succinyltransferase, EC 2.3.1.46
   Succinyl-CoA + L-Homoserine → O-Succinyl-L-homoserine + CoA  (cytosol)
   Genes: gva:HMPREF0424_0141

7. Acetyl-CoA:L-homoserine O-acetyltransferase, EC 2.3.1.31
   Acetyl-CoA + L-Homoserine → O-Acetyl-L-homoserine + CoA  (cytosol)
   Genes: gva:HMPREF0424_0141

8. O-Acetyl-L-Homoserine:Hydrogen Sulfide S-(3-Amino-3-Carboxypropyl)Transferase, EC 2.5.1.49, 4.2.99.10
   H2S + O-Acetyl-L-homoserine → Acetate + Homocysteine  (cytosol)
   Genes: gva:HMPREF0424_0640

9. 5-Methyltetrahydrofolate:L-homocysteine S-methyltransferase, EC 2.1.1.13
   Homocysteine + 5-Methyltetrahydrofolate ⇌ L-Methionine + Tetrahydrofolate  (cytosol)
   Genes: daa:AKL17_2636

10. Methionine Adenosyltransferase, EC 2.5.1.6
   H2O + ATP + L-Methionine → Phosphate + PPi + S-Adenosyl-L-methionine + H+  (cytosol)
   Genes: gva:HMPREF0424_0913 or geq:CG018_04705

11. DNA (cytosine-5-)-methyltransferase, EC 2.1.1.37
   DNA cytosine + S-Adenosyl-L-methionine ⇌ S-Adenosyl-homocysteine + DNA 5-methylcytosine + H+  (cytosol)
   Genes: rch:RUM_11950 or esg:EsVE80_06930 or scg:SCI_1243 or ank:AnaeK_3948 or esg:EsVE80_06960 or ere:EUBREC_0628 or mani:DP067_03585 or gva:HMPREF0424_0535 or rto:RTO_14860

12. S-Adenosyl-L-homocysteine homocysteinylribohydrolase, EC 3.2.2.9
   H2O + S-Adenosyl-homocysteine ⇌ S-Ribosylhomocysteine + Adenine  (cytosol)
   Genes: gva:HMPREF0424_0220

13. 5'-methylthioadenosine nucleosidase, EC 3.2.2.16, 3.2.2.9
   H2O + 5-Methylthioadenosine ⇌ 5-Methylthio-D-ribose + Adenine  (cytosol)
   Genes: gva:HMPREF0424_0220

14. S-(5-deoxy-D-ribos-5-yl)-L-homocysteine homocysteine-lyase[(4S)-4,5-dihydroxypentan-2,3-dione-forming], EC 4.4.1.21
   S-Ribosylhomocysteine → N-(3-Oxododecanoyl)homoserine lactone + Homocysteine  (cytosol)
   Genes: gva:HMPREF0424_1054

15. 5-Methyltetrahydropteroyltriglutamate---Homocysteine S-Methyltransferase, EC 2.1.1.14
   Homocysteine + 5-Methyltetrahydropteroyltri-L-glutamate → L-Methionine + Tetrahydropteroyltri-L-glutamate  (cytosol)
   Genes: gva:HMPREF0424_0934

16. Serine Acetyltransferase, EC 2.3.1.30
   Acetyl-CoA + L-Serine ⇌ CoA + O-Acetyl-L-serine  (cytosol)
   Genes: mpl:Mpal_1220 or gvg:HMPREF0421_21032

17. Cysteine Synthase, EC 2.5.1.47, 2.5.1.65
   H2S + O-Acetyl-L-serine → Acetate + L-Cysteine  (cytosol)
   Genes: gva:HMPREF0424_0549 or pfla:Pflav_073950

18. L-Serine hydro-lyase (deaminating), EC 4.3.1.17
   L-Serine ⇌ Dehydroalanine + H2O  (cytosol)
   Genes: gva:HMPREF0424_0569

19. Putrescine Aminopropyltransferase, EC 2.5.1.16
   Putrescine + S-Adenosylmethioninamine ⇌ 5-Methylthioadenosine + Spermidine + H+  (cytosol)
   Genes: dat:HRM2_06250

20. S-Adenosylmethioninamine:Spermidine 3-Aminopropyltransferase, EC 2.5.1.16, 2.5.1.22
   Spermine + H+ + 5-Methylthioadenosine ⇌ Spermidine + S-Adenosylmethioninamine  (cytosol)
   Genes: dat:HRM2_06250